One subsystem of Mada106 (Talon-Jost/SynCom), a genome-scale metabolic model of an organism or community that the file does not name: 8 reactions and 6 genes.

- Phosphoenolpyruvate + UDP-N-acetylglucosamine -> Phosphate + UDP-N-acetylglucosamine enolpyruvate in the cytosol. Phosphoenolpyruvate:UDP-N-acetyl-D-glucosamine 1-carboxyvinyl-transferase (EC 2.5.1.7), encoded by gnl_DSMZ_unitig_0_quiver_consensus_1410121_1408838. KEGG R00660; MetaNetX MNXR105032.
- H+ + NADH + UDP-N-acetylglucosamine enolpyruvate -> NAD + UDP-MurNAc in the cytosol. UDP-N-acetylmuramate:NADP+ oxidoreductase (EC 1.3.1.98, 1.1.1.158), encoded by gnl_DSMZ_unitig_0_quiver_consensus_519410_520468. MetaNetX MNXR108012.
- ATP + L-Alanine + UDP-MurNAc -> Phosphate + H+ + ADP + UDP-N-acetylmuramoyl-L-alanine in the cytosol. UDP-N-acetylmuramate:L-alanine ligase (ADP-forming) (EC 6.3.2.8), encoded by gnl_DSMZ_unitig_0_quiver_consensus_1188385_1189749. MetaNetX MNXR105039.
- H+ + NADPH + UDP-N-acetylglucosamine enolpyruvate -> NADP + UDP-MurNAc in the cytosol. UDP-N-acetylmuramate:NADP+ oxidoreductase (EC 1.3.1.98, 1.1.1.158), encoded by gnl_DSMZ_unitig_0_quiver_consensus_519410_520468. MetaNetX MNXR105041.
- ATP + 2 D-Alanine -> Phosphate + H+ + ADP + Ala-Ala in the cytosol. D-AlanineD-Alanine ligase (ADP-forming) (EC 6.3.2.4), encoded by gnl_DSMZ_unitig_0_quiver_consensus_959080_960183. KEGG R01150; MetaNetX MNXR95678.
- ATP + Ala-Ala + UDP-N-acetylmuramoyl-L-alanyl-D-glutamyl-L-lysine -> Phosphate + H+ + ADP + UDP-N-acetylmuramoyl-L-alanyl-D-glutamyl-L-lysyl-D-alanyl-D-alanine in the cytosol. UDP-N-acetylmuramoyl-L-alanyl-D-glutamyl-L-lysine:alanyl-D-alanine ligase (ADP-forming) (EC 6.3.2.10), encoded by gnl_DSMZ_unitig_0_quiver_consensus_1181953_1183314.
- ATP + Ala-Ala + UDP-N-acetylmuramoyl-L-alanyl-D-gamma-glutamyl-meso-2-6-diaminopimelate -> Phosphate + H+ + ADP + UDP-N-acetylmuramoyl-L-alanyl-D-glutamyl-6-carboxy-L-lysyl-D-alanyl- D-alanine in the cytosol. UDP-N-acetylmuramoyl-L-alanyl-D-glutamyl-meso-2,6-diaminoheptanedioate:D-alanyl-D-alanine ligase(ADP-forming) (EC 6.3.2.10), encoded by gnl_DSMZ_unitig_0_quiver_consensus_1181953_1183314. KEGG R04617; MetaNetX MNXR109004.
- ATP + meso-2,6-Diaminopimelate + UDP-N-acetylmuramoyl-L-alanyl-D-glutamate -> Phosphate + H+ + ADP + UDP-N-acetylmuramoyl-L-alanyl-D-gamma-glutamyl-meso-2-6-diaminopimelate in the cytosol. UDP-N-acetylmuramoyl-L-alanyl-D-glutamate:(L)-meso-2,6-diaminoheptanedioate gamma-ligase (ADP-forming) (EC 6.3.2.13), encoded by gnl_DSMZ_unitig_0_quiver_consensus_1180520_1181932. KEGG R02788; MetaNetX MNXR107722.

Genes: gnl_DSMZ_unitig_0_quiver_consensus_1410121_1408838, gnl_DSMZ_unitig_0_quiver_consensus_959080_960183, gnl_DSMZ_unitig_0_quiver_consensus_1180520_1181932, gnl_DSMZ_unitig_0_quiver_consensus_519410_520468, gnl_DSMZ_unitig_0_quiver_consensus_1188385_1189749, gnl_DSMZ_unitig_0_quiver_consensus_1181953_1183314

Subsystem: UDP-N-acetylmuramoyl-pentapeptide biosynthesis III (meso-diaminopimelate containing)